One subsystem of Shewanella oneidensis MR-1 SEED model (ModelSEED/ProjectNotebooks), a genome-scale metabolic model of Shewanella oneidensis: 7 reactions and 7 genes.

reaction | equation | compartment | EC | gene rule | PMID
2-succinyl-5-enolpyruvyl-6-hydroxy-3-cyclohexene-1-carboxylate | 2-Oxoglutarate + H+ + Isochorismate → CO2 + 2-Succinyl-5-enolpyruvyl-6-hydroxy-3-cyclohexene-1-carboxylate | cytosol | 2.2.1.9 | peg.4148 | -
2-succinyl-6-hydroxy-2,4-cyclohexadiene-1-carboxylate synthase | 2-Succinyl-5-enolpyruvyl-6-hydroxy-3-cyclohexene-1-carboxylate → Pyruvate + SHCHC | cytosol | 4.2.99.20 | peg.4149 | -
O-succinylbenzoate-CoA synthase | SHCHC → H2O + Succinylbenzoate | cytosol | 4.2.1.- | peg.4150 | -
O-Succinylbenzoate:CoA ligase (AMP-forming) | ATP + CoA + H+ + Succinylbenzoate → PPi + AMP + Succinylbenzoyl-CoA | cytosol | 6.2.1.26 | peg.4151 | -
rxn05024 | H+ + Succinylbenzoyl-CoA → H2O + 1,4-Dihydroxy-2-naphthoyl-CoA | cytosol | 4.1.3.36 | peg.4305 | -
rxn04673 | 1-4-Dihydroxy-2-naphthoate + Phytyl diphosphate → CO2 + PPi + H+ + Demethylphylloquinone | cytosol | 2.5.1.- | peg.1743 | -
rxn04674 | S-Adenosyl-L-methionine + Demethylphylloquinone → S-Adenosyl-homocysteine + H+ + Vitamin K1 | cytosol | 2.1.1.- | peg.3802 | -

Genes: peg.3802, peg.4150, peg.4148, peg.4149, peg.4305, peg.1743, peg.4151

Subsystem: Menaquinone and Phylloquinone Biosynthesis